L-methionine biosynthesis I in an organism or community that the file does not name
Subsystem of GCA_051201525.1 (dienerlab/2026_strain_course), a genome-scale metabolic model of an organism or community that the file does not name. It holds 20 reactions and 6 genes.

reaction | equation | compartment | EC | gene rule | PMID
rxn01304_c0: Succinyl-CoA:L-homoserine O-succinyltransferase | Succinyl-CoA + L-Homoserine → CoA + O-Succinyl-L-homoserine | cytosol | 2.3.1.46 | CP170812_1_2528 | -
rxn01816_c0: O-Succinyl-L-homoserine succinate-lyase (adding cysteine) | H+ + Succinate + Cystathionine ⇌ L-Cysteine + O-Succinyl-L-homoserine | cytosol | 2.5.1.48 | CP170812_1_2529 or CP170812_1_2755 | -
rxn00566_c0: L-Cysteine hydrogen-sulfide-lyase (deaminating; pyruvate-forming) | H2O + L-Cysteine → H+ + Pyruvate + NH3 + H2S | cytosol | 4.4.1.1, 4.4.1.28 | CP170812_1_2529 or CP170812_1_2755 or CP170812_1_2877 or CP170812_1_408 | -
rxn01735_c0: L-Cystine L-Cysteine-lyase (deaminating) | H2O + L-Cystine ⇌ Pyruvate + NH3 + Thiocysteine | cytosol | 4.4.1.1, 4.4.1.28 | CP170812_1_2529 or CP170812_1_2755 or CP170812_1_2877 or CP170812_1_408 | -
rxn05957_c0: O4-succinyl-L-homoserine:hydrogen sulfide S-(3-amino-3-carboxypropyl)transferase | H2S + O-Succinyl-L-homoserine ⇌ Succinate + Homocysteine | cytosol | 2.5.1.48 | CP170812_1_2529 or CP170812_1_2755 | -
rxn03383_c0: O4-succinyl-L-homoserine:L-selenocysteine Se-(3-amino-3-carboxypropyl)transferase | Selenocysteine + O-Succinylhomoserine ⇌ H+ + Succinate + Selenocystathionine | cytosol | 2.5.1.48 | CP170812_1_2529 or CP170812_1_2755 | -
rxn15395_c0: O-Succinyl-L-homoserine succinate-lyase (adding cysteine) | L-Cysteine + O-Succinyl-L-homoserine ⇌ H+ + Succinate + (2R)-2-azaniumyl-4-{[(2R)-2-azaniumyl-2-carboxylatoethyl]sulfanyl}butanoate | cytosol | 2.5.1.48 | CP170812_1_2529 or CP170812_1_2755 | -
rxn15166_c0: L-cystathionine L-homocysteine-lyase (deaminating; pyruvate-forming) | H2O + (2R)-2-azaniumyl-4-{[(2R)-2-azaniumyl-2-carboxylatoethyl]sulfanyl}butanoate → Pyruvate + NH3 + Homocysteine | cytosol | 4.4.1.13 | CP170812_1_2529 or CP170812_1_2755 | -
rxn00693_c0: 5-Methyltetrahydrofolate:L-homocysteine S-methyltransferase | Homocysteine + 5-Methyltetrahydrofolate → L-Methionine + Tetrahydrofolate | cytosol | 2.1.1.13 | CP170812_1_767 | -
rxn03052_c0: 5-Methyltetrahydropteroyltri-L-glutamate:L-homocysteine S-methyltransferase | Homocysteine + 5-Methyltetrahydropteroyltri-L-glutamate → L-Methionine + Tetrahydropteroyltri-L-glutamate | cytosol | 2.1.1.14 | - | -
rxn16206_c0: 5-methyltetrahydropteroyltri-L-glutamate:L-selenohomocysteine Se-methyltransferase | 5-Methyltetrahydropteroyltri-L-glutamate + Selenohomocysteine ⇌ Tetrahydropteroyltri-L-glutamate + Selenomethionine | cytosol | 2.1.1.13 | CP170812_1_767 | -
rxn03379_c0: Selenocystathionine L-homocysteine-lyase (deaminating) | H2O + Selenocystathionine → Pyruvate + NH3 + Selenohomocysteine | cytosol | 4.4.1.13 | CP170812_1_2529 or CP170812_1_2755 | -
rxn03382_c0: O-Acetylhomoserine succinate-lyase (adding cysteine) | Selenocysteine + O-Acetylhomoserine ⇌ H+ + Acetate + Selenocystathionine | cytosol | 2.5.1.48 | CP170812_1_2529 or CP170812_1_2755 | -
rxn02302_c0: O-Acetyl-L-homoserine succinate-lyase (adding cysteine) | O-Acetyl-L-homoserine + L-Cysteine ⇌ H+ + Acetate + Cystathionine | cytosol | 2.5.1.48 | CP170812_1_2529 or CP170812_1_2755 | -
rxn00950_c0: Cystathionine L-homocysteine-lyase (deaminating) | H2O + Cystathionine → Pyruvate + NH3 + Homocysteine | cytosol | 4.4.1.13 | CP170812_1_2529 or CP170812_1_2755 | -
rxn06820_c0: O-phosphorylhomoserine:selenocysteine Se-(3-amino-3-carboxypropyl)transferase | Selenocysteine + O-Phosphorylhomoserine ⇌ Phosphate + H+ + Selenocystathionine | cytosol | 2.5.1.48 | CP170812_1_2529 or CP170812_1_2755 | -
rxn09948_c0: O-succinylhomoserine lyase (methanethiol) | MTTL + O-Succinyl-L-homoserine → H+ + L-Methionine + Succinate | cytosol | 2.5.1.48 | CP170812_1_2529 or CP170812_1_2755 | -
rxn06282_c0: S-Alkyl-L-cysteine alkylthiol-lyase (deaminating) | H2O + H+ + S-Alkyl-L-cysteine → Pyruvate + NH3 + Alkyl thiol | cytosol | 4.4.1.13 | CP170812_1_2529 or CP170812_1_2755 | -
rxn06404_c0: RS-CH2-CH(NH3+)COO- thiol-lyase (deaminating) | H2O + H+ + S-Aryl-L-cysteine → Pyruvate + NH3 + RSH | cytosol | 4.4.1.13 | CP170812_1_2529 or CP170812_1_2755 | -
rxn15500_c0: O-phosphorylhomoserine:selenocysteine Se-(3-amino-3-carboxypropyl)transferase | O-Phospho-L-homoserine + Selenocysteine → Phosphate + Selenocystathionine | cytosol | 2.5.1.48 | CP170812_1_2529 or CP170812_1_2755 | -